Microbial metabolism in diverse environments - Celerinatantimonas diazotrophica (part 2 of 2)
KEGG pathway cdiz01120
Organism: Celerinatantimonas diazotrophica (Prokaryotes > Bacteria > other Gammaproteobacteria > Celerinatantimonas)
Derived from the reference map by orthology, which does not show that the pathway is active here.

Further reactions
  (S)-4-Amino-5-oxopentanoate <=> 5-Aminolevulinate. 5-Aminolevulinate <=> (S)-4-Amino-5-oxopentanoate (R02272, EC 5.4.3.8). Catalysed by glutamate-1-semialdehyde 2,1-aminomutase: hemL (CEDIAZO_00823).
  5-Aminolevulinate <=> Porphobilinogen. 2 5-Aminolevulinate <=> Porphobilinogen + 2 H2O (R00036, EC 4.2.1.24). Catalysed by porphobilinogen synthase: hemB (CEDIAZO_00007).
  Porphobilinogen <=> Hydroxymethylbilane. 4 Porphobilinogen + H2O <=> Hydroxymethylbilane + 4 Ammonia (R00084, EC 2.5.1.61). Catalysed by hydroxymethylbilane synthase: hemC (CEDIAZO_03684).
  Hydroxymethylbilane <=> Uroporphyrinogen III. Hydroxymethylbilane <=> Uroporphyrinogen III + H2O (R03165, EC 4.2.1.75). Catalysed by uroporphyrinogen-III synthase: hemD (CEDIAZO_03685).
  Uroporphyrinogen III <=> Precorrin 2. 2 S-Adenosyl-L-methionine + Uroporphyrinogen III <=> 2 S-Adenosyl-L-homocysteine + Precorrin 2 (R03194, EC 2.1.1.107). Catalysed by uroporphyrin-III C-methyltransferase / precorrin-2 dehydrogenase / sirohydrochlorin ferrochelatase: cysG_1 (CEDIAZO_00785), cysG_2 (CEDIAZO_00830); uroporphyrin-III C-methyltransferase: hemX (CEDIAZO_03686).
  Precorrin 2 <=> Sirohydrochlorin. Precorrin 2 + NAD+ <=> Sirohydrochlorin + NADH + H+ (R03947, EC 1.3.1.76). Catalysed by uroporphyrin-III C-methyltransferase / precorrin-2 dehydrogenase / sirohydrochlorin ferrochelatase: cysG_1, cysG_2.
  Isocitrate <=> 2-Oxoglutarate. Isocitrate + NAD+ <=> 2-Oxoglutarate + CO2 + NADH + H+ (R00709, EC 1.1.1.41). Catalysed by isocitrate dehydrogenase (NAD+): icd (CEDIAZO_01177).
  3-Phospho-D-glycerate <=> 3-Phosphonooxypyruvate. 3-Phospho-D-glycerate + NAD+ <=> 3-Phosphonooxypyruvate + NADH + H+ (R01513, EC 1.1.1.95). Catalysed by D-3-phosphoglycerate dehydrogenase / 2-oxoglutarate reductase: CEDIAZO_00466, serA (CEDIAZO_00893), yoaD (CEDIAZO_01000), CEDIAZO_02220.
  Glycerone phosphate <=> Methylglyoxal. Glycerone phosphate <=> Methylglyoxal + Orthophosphate (R01016, EC 4.2.3.3). Catalysed by methylglyoxal synthase: mgsA (CEDIAZO_03093).
  D-Ribose 5-phosphate <=> 5-Phospho-alpha-D-ribose 1-diphosphate. ATP + D-Ribose 5-phosphate <=> AMP + 5-Phospho-alpha-D-ribose 1-diphosphate (R01049, EC 2.7.6.1). Catalysed by ribose-phosphate pyrophosphokinase: prs (CEDIAZO_01437).
  Glutaconyl-1-CoA <=> Crotonoyl-CoA. Glutaconyl-1-CoA <=> Crotonoyl-CoA + CO2 (R03028, EC 1.3.8.6, 7.2.4.5). Catalysed by carboxybiotin decarboxylase: oadB_1 (CEDIAZO_02605), oadB_2 (CEDIAZO_02824).
  D-Lysine <=> 6-Amino-2-oxohexanoate. D-Lysine + 2-Oxo acid <=> 6-Amino-2-oxohexanoate + D-Amino acid (R02851, EC 2.6.1.21). Catalysed by D-alanine transaminase: dat (CEDIAZO_01691).
  L-Serine <=> O-Acetyl-L-serine. L-Serine + Acetyl-CoA <=> O-Acetyl-L-serine + CoA (R00586, EC 2.3.1.30). Catalysed by serine O-acetyltransferase: cysE (CEDIAZO_00611).
  Hydrogen sulfide + O-Acetyl-L-serine <=> Acetate + L-Cysteine. O-Acetyl-L-serine + Hydrogen sulfide <=> L-Cysteine + Acetate (R00897, EC 2.5.1.47). Catalysed by cysteine synthase: cysK (CEDIAZO_02667).
  L-Serine <=> 5,10-Methylenetetrahydromethanopterin. L-Serine + 5,6,7,8-Tetrahydromethanopterin <=> 5,10-Methylenetetrahydromethanopterin + Glycine + H2O (R09099, EC 2.1.2.1). Catalysed by glycine hydroxymethyltransferase: glyA.
  2-Phospho-D-glycerate <=> 3-Phospho-D-glycerate (R01518, EC 5.4.2.11, 5.4.2.12). Catalysed by 2,3-bisphosphoglycerate-dependent phosphoglycerate mutase: gpmA (CEDIAZO_00857); 2,3-bisphosphoglycerate-independent phosphoglycerate mutase: gpmI (CEDIAZO_00629).
  alpha-D-Glucose 6-phosphate <=> beta-D-Fructose 6-phosphate (R02740, EC 5.3.1.9). Catalysed by glucose-6-phosphate isomerase: pgi.
  4-Hydroxybenzoate <=> Phenol. 4-Hydroxybenzoate <=> Phenol + CO2 (R01238, EC 4.1.1.61). Catalysed by vanillate/4-hydroxybenzoate decarboxylase subunit C: edcC (CEDIAZO_00538); flavin prenyltransferase: ecdB (CEDIAZO_00539), ubiX (CEDIAZO_01640); vanillate/4-hydroxybenzoate decarboxylase subunit D: vdcD (CEDIAZO_00537).
  S-(Hydroxymethyl)glutathione <=> S-Formylglutathione. S-(Hydroxymethyl)glutathione + NAD+ <=> S-Formylglutathione + NADH + H+ (R06983, EC 1.1.1.284). Catalysed by S-(hydroxymethyl)glutathione dehydrogenase / alcohol dehydrogenase: frmA (CEDIAZO_00739).
  S-Formylglutathione <=> Formate. S-Formylglutathione + H2O <=> Formate + Glutathione (R00527, EC 3.1.2.12). Catalysed by S-formylglutathione hydrolase: yeiG (CEDIAZO_00738).
  D-Gluconic acid <=> 6-Phospho-D-gluconate. ATP + D-Gluconic acid <=> ADP + 6-Phospho-D-gluconate (R01737, EC 2.7.1.12). Catalysed by gluconokinase: gntK_1 (CEDIAZO_00504), gntK_2 (CEDIAZO_02806).
  D-Gluconic acid <=> 2-Keto-D-gluconic acid. D-Gluconic acid + NADP+ <=> 2-Keto-D-gluconic acid + NADPH + H+ (R01739, EC 1.1.1.215). Catalysed by glyoxylate/hydroxypyruvate/2-ketogluconate reductase: ghrB.
  2-Dehydro-3-deoxy-D-gluconate <=> (4S)-4,6-Dihydroxy-2,5-dioxohexanoate. 2-Dehydro-3-deoxy-D-gluconate + NAD+ <=> (4S)-4,6-Dihydroxy-2,5-dioxohexanoate + NADH + H+ (R01542, EC 1.1.1.127). Catalysed by 2-dehydro-3-deoxy-D-gluconate 5-dehydrogenase: kduD (CEDIAZO_00622).
  L-Aspartate 4-semialdehyde <=> (2S,4S)-4-Hydroxy-2,3,4,5-tetrahydrodipicolinate. L-Aspartate 4-semialdehyde + Pyruvate <=> (2S,4S)-4-Hydroxy-2,3,4,5-tetrahydrodipicolinate + H2O (R10147, EC 4.3.3.7). Catalysed by 4-hydroxy-tetrahydrodipicolinate synthase: dapA_1 (CEDIAZO_02784), dapA_2 (CEDIAZO_02982), dapA_3 (CEDIAZO_03349).
  Ammonia <=> L-Glutamine. ATP + L-Glutamate + Ammonia <=> ADP + Orthophosphate + L-Glutamine (R00253, EC 6.3.1.2). Catalysed by glutamine synthetase: puuA (CEDIAZO_03619), glnA (CEDIAZO_03659).
  Allantoate <=> (S)-Ureidoglycine. Allantoate + H2O <=> (S)-Ureidoglycine + Ammonia + CO2 (R02423, EC 3.5.3.9). Catalysed by allantoate deiminase: hyuC_1 (CEDIAZO_00585), hyuC_2 (CEDIAZO_03360).
  (S)-Allantoin <=> (R)(-)-Allantoin (R03925, EC 5.1.99.3). Catalysed by allantoin racemase: hyuA (CEDIAZO_00572).
  Acrylic acid <=> Acrylamide. Acrylic acid + Ammonia <=> Acrylamide + H2O (R05551, EC 3.5.1.4). Catalysed by amidase: cnbH (CEDIAZO_00582).
  3'-Phosphoadenylyl sulfate <=> Adenylyl sulfate. 3'-Phosphoadenylyl sulfate + H2O <=> Adenylyl sulfate + Orthophosphate (R00508, EC 3.1.3.7). Catalysed by 3'(2'), 5'-bisphosphate nucleotidase: cysQ_3 (CEDIAZO_03572).
  O-Succinyl-L-homoserine + Hydrogen sulfide <=> L-Homocysteine + Succinate (R01288, EC 2.5.1.48). Catalysed by cystathionine gamma-synthase: metB (CEDIAZO_00643).
  Hydrogen sulfide <=> Sulfite. Sulfite + 3 NADH + 3 H+ <=> Hydrogen sulfide + 3 NAD+ + 3 H2O (R10146). Catalysed by anaerobic sulfite reductase subunit C: asrC; anaerobic sulfite reductase subunit A: asrA; anaerobic sulfite reductase subunit B: asrB.
  Nitrogen <=> Ammonia. 16 ATP + Nitrogen + 8 Reduced ferredoxin + 8 H+ + 16 H2O <=> 16 Orthophosphate + 16 ADP + 8 Oxidized ferredoxin + 2 Ammonia + Hydrogen (R05185, EC 1.18.6.1). Catalysed by nitrogenase molybdenum-iron protein alpha chain: nifD_2; nitrogenase iron protein NifH: nifH1; nitrogenase molybdenum-iron protein beta chain: nifK_2.
  Thiosulfate <=> Sulfite. Thiosulfate + Cyanide ion <=> Sulfite + Thiocyanate (R01931, EC 2.8.1.1). Catalysed by thiosulfate sulfurtransferase: glpE (CEDIAZO_00586).
  D-Glucose 1-phosphate <=> UDP-glucose. UTP + D-Glucose 1-phosphate <=> Diphosphate + UDP-glucose (R00289, EC 2.7.7.9). Catalysed by UTP--glucose-1-phosphate uridylyltransferase: gtaB (CEDIAZO_01517).
  UDP-glucose <=> UDP-glucuronate. UDP-glucose + H2O + 2 NAD+ <=> UDP-glucuronate + 2 NADH + 2 H+ (R00286, EC 1.1.1.22). Catalysed by UDPglucose 6-dehydrogenase: ugd (CEDIAZO_02888).
  O-Phospho-L-serine <=> L-Serine. O-Phospho-L-serine + H2O <=> L-Serine + Orthophosphate (R00582, EC 3.1.3.3). Catalysed by phosphoserine phosphatase: CEDIAZO_01037.
  (R)-Lactate <=> Pyruvate. (R)-Lactate + NAD+ <=> Pyruvate + NADH + H+ (R00704, EC 1.1.1.28). Catalysed by D-lactate dehydrogenase (quinone): dld (CEDIAZO_00963); D-lactate dehydrogenase: ldhA (CEDIAZO_00529).
  Ethanol <=> Acetaldehyde. Ethanol + NAD+ <=> Acetaldehyde + NADH + H+ (R00754, EC 1.1.1.1). Catalysed by S-(hydroxymethyl)glutathione dehydrogenase / alcohol dehydrogenase: frmA; acetaldehyde dehydrogenase / alcohol dehydrogenase: adhE; alcohol dehydrogenase: adhB (CEDIAZO_00532).
  D-Fructose 1-phosphate <=> Glycerone phosphate. D-Fructose 1-phosphate <=> Glycerone phosphate + D-Glyceraldehyde (R02568, EC 4.1.2.13). Catalysed by fructose-bisphosphate aldolase, class I: fda; fructose-bisphosphate aldolase, class II: fbaA_1, gatY, fbaA_2.
  alpha-D-Glucose <=> beta-D-Glucose (R01602, EC 5.1.3.3). Catalysed by aldose 1-epimerase: galM (CEDIAZO_02185).
  beta-D-Glucose <=> beta-D-Glucose 6-phosphate. ATP + beta-D-Glucose <=> ADP + beta-D-Glucose 6-phosphate (R01600, EC 2.7.1.2). Catalysed by glucokinase: glk (CEDIAZO_01683).
  alpha-D-Glucose <=> alpha-D-Glucose 6-phosphate. ATP + alpha-D-Glucose <=> ADP + alpha-D-Glucose 6-phosphate (R01786, EC 2.7.1.2). Catalysed by glucokinase: glk.
  D-Glucose 1-phosphate <=> alpha-D-Glucose 6-phosphate (R00959, EC 5.4.2.2). Catalysed by phosphoglucomutase: pgm (CEDIAZO_01650).
  Butanal <=> Butanoyl-CoA. Butanal + CoA + NAD+ <=> Butanoyl-CoA + NADH + H+ (R01172, EC 1.2.1.10). Catalysed by acetaldehyde dehydrogenase / alcohol dehydrogenase: adhE.
  Butanoyl-CoA <=> Crotonoyl-CoA. Butanoyl-CoA + NAD+ <=> Crotonoyl-CoA + NADH + H+ (R01171, EC 1.3.1.44). Catalysed by enoyl-[acyl-carrier protein] reductase / trans-2-enoyl-CoA reductase (NAD+): fabV (CEDIAZO_02173).
  myo-Inositol <=> 2,4,6/3,5-Pentahydroxycyclohexanone. myo-Inositol + NAD+ <=> 2,4,6/3,5-Pentahydroxycyclohexanone + NADH + H+ (R01183, EC 1.1.1.18). Catalysed by myo-inositol 2-dehydrogenase / D-chiro-inositol 1-dehydrogenase: iolG (CEDIAZO_01476).
  2,4,6/3,5-Pentahydroxycyclohexanone <=> 3D-3,5/4-Trihydroxycyclohexane-1,2-dione. 2,4,6/3,5-Pentahydroxycyclohexanone <=> 3D-3,5/4-Trihydroxycyclohexane-1,2-dione + H2O (R02782, EC 4.2.1.44). Catalysed by inosose dehydratase: iolE (CEDIAZO_01463).
  3D-3,5/4-Trihydroxycyclohexane-1,2-dione <=> 5-Deoxy-D-glucuronate. 3D-3,5/4-Trihydroxycyclohexane-1,2-dione + H2O <=> 5-Deoxy-D-glucuronate (R08603, EC 3.7.1.22). Catalysed by 3D-(3,5/4)-trihydroxycyclohexane-1,2-dione acylhydrolase (decyclizing): iolD (CEDIAZO_01467).
  5-Deoxy-D-glucuronate <=> 2-Deoxy-5-keto-D-gluconic acid (R08503, EC 5.3.1.30). Catalysed by 5-deoxy-glucuronate isomerase: iolB (CEDIAZO_01470).
  2-Deoxy-5-keto-D-gluconic acid <=> 2-Deoxy-5-keto-D-gluconic acid 6-phosphate. 2-Deoxy-5-keto-D-gluconic acid + ATP <=> 2-Deoxy-5-keto-D-gluconic acid 6-phosphate + ADP (R05661, EC 2.7.1.92). Catalysed by 5-dehydro-2-deoxygluconokinase: iolC (CEDIAZO_01468).
  Benzoyl phosphate <=> Benzoate. Benzoyl phosphate + H2O <=> Benzoate + Orthophosphate (R01421, EC 3.6.1.7). Catalysed by acylphosphatase: yccX (CEDIAZO_01936).
  D-Glucuronate <=> D-Fructuronate (R01482, EC 5.3.1.12). Catalysed by glucuronate isomerase: uxaC.
  Pyridoxine <=> Pyridoxal. Pyridoxine + NADP+ <=> Pyridoxal + NADPH + H+ (R01708, EC 1.1.1.65). Catalysed by pyridoxine 4-dehydrogenase: pdxI_1 (CEDIAZO_00313), pdxI_2 (CEDIAZO_01583).
  Pyridoxamine <=> Pyridoxal. Pyridoxamine + H2O + Oxygen <=> Pyridoxal + Ammonia + Hydrogen peroxide (R01710, EC 1.4.3.5). Catalysed by pyridoxamine 5'-phosphate oxidase: pdxH (CEDIAZO_01147).
  Pyridoxine <=> Pyridoxal. Pyridoxine + Oxygen <=> Pyridoxal + Hydrogen peroxide (R01711, EC 1.4.3.5). Catalysed by pyridoxamine 5'-phosphate oxidase: pdxH.
  L-Homoserine <=> O-Phospho-L-homoserine. ATP + L-Homoserine <=> ADP + O-Phospho-L-homoserine (R01771, EC 2.7.1.39). Catalysed by homoserine kinase: thrB (CEDIAZO_03086).
  O-Phospho-L-homoserine <=> L-Threonine. O-Phospho-L-homoserine + H2O <=> L-Threonine + Orthophosphate (R01466, EC 4.2.3.1). Catalysed by threonine synthase: thrC (CEDIAZO_03085).
  L-Threonine <=> Glycine. L-Threonine <=> Glycine + Acetaldehyde (R00751, EC 4.1.2.48). Catalysed by threonine aldolase: ltaE (CEDIAZO_01149).
  L-Homoserine <=> L-Aspartate 4-semialdehyde. L-Homoserine + NAD+ <=> L-Aspartate 4-semialdehyde + NADH + H+ (R01773, EC 1.1.1.3). Catalysed by bifunctional aspartokinase / homoserine dehydrogenase 1: thrA; bifunctional aspartokinase / homoserine dehydrogenase 2: metL.
  L-Homoserine <=> L-Aspartate 4-semialdehyde. L-Homoserine + NADP+ <=> L-Aspartate 4-semialdehyde + NADPH + H+ (R01775, EC 1.1.1.3). Catalysed by bifunctional aspartokinase / homoserine dehydrogenase 1: thrA; bifunctional aspartokinase / homoserine dehydrogenase 2: metL.
  L-Homoserine <=> O-Succinyl-L-homoserine. Succinyl-CoA + L-Homoserine <=> CoA + O-Succinyl-L-homoserine (R01777, EC 2.3.1.46). Catalysed by homoserine O-succinyltransferase/O-acetyltransferase: metAS (CEDIAZO_00674).
  Pectate <=> 4-(4-Deoxy-alpha-D-gluc-4-enuronosyl)-D-galacturonate. Pectate <=> 4-(4-Deoxy-alpha-D-gluc-4-enuronosyl)-D-galacturonate + Pectate (R02361, EC 4.2.2.2). Catalysed by pectate lyase: CEDIAZO_02371.
  L-Rhamnose <=> L-Rhamnulose (R02437, EC 5.3.1.14). Catalysed by L-rhamnose isomerase: rhaA (CEDIAZO_01240).
  L-Rhamnulose <=> L-Rhamnulose 1-phosphate. ATP + L-Rhamnulose <=> ADP + L-Rhamnulose 1-phosphate (R03014, EC 2.7.1.5). Catalysed by rhamnulokinase: rhaB (CEDIAZO_01239).
  L-Rhamnulose 1-phosphate <=> (S)-Lactaldehyde + Glycerone phosphate. L-Rhamnulose 1-phosphate <=> Glycerone phosphate + (S)-Lactaldehyde (R02263, EC 4.1.2.19). Catalysed by rhamnulose-1-phosphate aldolase: rhaD (CEDIAZO_01241).
  (S)-Lactate <=> Pyruvate. (S)-Lactate + NAD+ <=> Pyruvate + NADH + H+ (R00703, EC 1.1.1.27). Catalysed by L-lactate dehydrogenase: CEDIAZO_03316.
  D-Mannonate <=> D-Fructuronate. D-Mannonate + NAD+ <=> D-Fructuronate + NADH + H+ (R02454, EC 1.1.1.57). Catalysed by fructuronate reductase: por (CEDIAZO_02866).
  N-Succinyl-LL-2,6-diaminoheptanedioate <=> LL-2,6-Diaminoheptanedioate. N-Succinyl-LL-2,6-diaminoheptanedioate + H2O <=> Succinate + LL-2,6-Diaminoheptanedioate (R02734, EC 3.5.1.18). Catalysed by succinyl-diaminopimelate desuccinylase: dapE_2 (CEDIAZO_02878).
  LL-2,6-Diaminoheptanedioate <=> meso-2,6-Diaminoheptanedioate (R02735, EC 5.1.1.7). Catalysed by diaminopimelate epimerase: dapF (CEDIAZO_03680).
  meso-2,6-Diaminoheptanedioate <=> L-Lysine. meso-2,6-Diaminoheptanedioate <=> L-Lysine + CO2 (R00451, EC 4.1.1.20). Catalysed by diaminopimelate decarboxylase: lysA (CEDIAZO_03681).
  L-Fuculose 1-phosphate <=> (S)-Lactaldehyde + Glycerone phosphate. L-Fuculose 1-phosphate <=> Glycerone phosphate + (S)-Lactaldehyde (R02262, EC 4.1.2.17). Catalysed by L-fuculose-phosphate aldolase: drdA (CEDIAZO_00999).
  D-Fructose <=> D-Fructose 1-phosphate. Protein N(pi)-phospho-L-histidine + D-Fructose <=> Protein histidine + D-Fructose 1-phosphate (R03232, EC 2.7.1.202). Catalysed by fructose PTS system EIIA component: fruA_2 (CEDIAZO_00139), manP_2 (CEDIAZO_02122); fructose PTS system EIIB component: manP_1 (CEDIAZO_00138), manP_3 (CEDIAZO_02123); fructose PTS system EIIBC or EIIC component: fruA_1 (CEDIAZO_00137), fruA_3 (CEDIAZO_02124), fruA_4 (CEDIAZO_03596).
  2-Carboxy-2,5-dihydro-5-oxofuran-2-acetate <=> 2-Oxo-2,3-dihydrofuran-5-acetate. 2-Carboxy-2,5-dihydro-5-oxofuran-2-acetate <=> 2-Oxo-2,3-dihydrofuran-5-acetate + CO2 (R03470, EC 4.1.1.44). Catalysed by 4-carboxymuconolactone decarboxylase: CEDIAZO_02585.
  D-Allose 6-phosphate <=> D-Allulose 6-phosphate (R09030, EC 5.3.1.6). Catalysed by ribose 5-phosphate isomerase B: CEDIAZO_01020.
  D-Allulose 6-phosphate <=> D-Fructose 6-phosphate (R09031, EC 5.1.3.-). Catalysed by D-allulose-6-phosphate 3-epimerase: alsE (CEDIAZO_00136).
  O-Phospho-L-serine <=> 3-Phosphonooxypyruvate. O-Phospho-L-serine + 2-Oxoglutarate <=> 3-Phosphonooxypyruvate + L-Glutamate (R04173, EC 2.6.1.52). Catalysed by phosphoserine aminotransferase: serC (CEDIAZO_01299).
  2,3,4,5-Tetrahydrodipicolinate <=> (2S,4S)-4-Hydroxy-2,3,4,5-tetrahydrodipicolinate. 2,3,4,5-Tetrahydrodipicolinate + NAD+ + H2O <=> (2S,4S)-4-Hydroxy-2,3,4,5-tetrahydrodipicolinate + NADH + H+ (R04198, EC 1.17.1.8). Catalysed by 4-hydroxy-tetrahydrodipicolinate reductase: dapB (CEDIAZO_02700).
  2,3,4,5-Tetrahydrodipicolinate <=> (2S,4S)-4-Hydroxy-2,3,4,5-tetrahydrodipicolinate. 2,3,4,5-Tetrahydrodipicolinate + NADP+ + H2O <=> (2S,4S)-4-Hydroxy-2,3,4,5-tetrahydrodipicolinate + NADPH + H+ (R04199, EC 1.17.1.8). Catalysed by 4-hydroxy-tetrahydrodipicolinate reductase: dapB.
  Protoanemonin <=> cis-Acetylacrylate. Protoanemonin + H2O <=> cis-Acetylacrylate (R05510, EC 3.1.1.45). Catalysed by carboxymethylenebutenolidase: clcD (CEDIAZO_03294).
  2,3,4,5-Tetrahydrodipicolinate <=> N-Succinyl-2-L-amino-6-oxoheptanedioate. Succinyl-CoA + 2,3,4,5-Tetrahydrodipicolinate + H2O <=> CoA + N-Succinyl-2-L-amino-6-oxoheptanedioate (R04365, EC 2.3.1.117). Catalysed by 2,3,4,5-tetrahydropyridine-2,6-dicarboxylate N-succinyltransferase: dapD (CEDIAZO_01191).
  N-Succinyl-LL-2,6-diaminoheptanedioate <=> N-Succinyl-2-L-amino-6-oxoheptanedioate. N-Succinyl-LL-2,6-diaminoheptanedioate + 2-Oxoglutarate <=> N-Succinyl-2-L-amino-6-oxoheptanedioate + L-Glutamate (R04475, EC 2.6.1.17). Catalysed by acetylornithine/N-succinyldiaminopimelate aminotransferase: argD (CEDIAZO_03426).
  cis-4-Carboxymethylenebut-2-en-4-olide <=> 2-Maleylacetate. cis-4-Carboxymethylenebut-2-en-4-olide + H2O <=> 2-Maleylacetate (R03893, EC 3.1.1.45). Catalysed by carboxymethylenebutenolidase: clcD.
  trans-3-Chloro-2-propene-1-ol <=> trans-3-Chloroallyl aldehyde. trans-3-Chloro-2-propene-1-ol + NAD+ <=> trans-3-Chloroallyl aldehyde + NADH + H+ (R05233, EC 1.1.1.1). Catalysed by S-(hydroxymethyl)glutathione dehydrogenase / alcohol dehydrogenase: frmA; acetaldehyde dehydrogenase / alcohol dehydrogenase: adhE; alcohol dehydrogenase: adhB.
  cis-3-Chloro-2-propene-1-ol <=> cis-3-Chloroallyl aldehyde. cis-3-Chloro-2-propene-1-ol + NAD+ <=> cis-3-Chloroallyl aldehyde + NADH + H+ (R05234, EC 1.1.1.1). Catalysed by S-(hydroxymethyl)glutathione dehydrogenase / alcohol dehydrogenase: frmA; acetaldehyde dehydrogenase / alcohol dehydrogenase: adhE; alcohol dehydrogenase: adhB.
  Phenylpropanoate <=> trans-Cinnamate. Phenylpropanoate + NAD+ <=> trans-Cinnamate + NADH + H+ (R02252, EC 1.3.1.31). Catalysed by 2-enoate reductase: fldZ (CEDIAZO_02984).
  2-Hydroxy-6-oxo-octa-2,4-dienoate <=> 2-Hydroxy-2,4-pentadienoate + Propanoate. 2-Hydroxy-6-oxo-octa-2,4-dienoate + H2O <=> 2-Hydroxy-2,4-pentadienoate + Propanoate (R05366, EC 3.7.1.-). Catalysed by 2-hydroxy-6-oxo-octa-2,4-dienoate hydrolase: CEDIAZO_00142.
  cis-2-Chloro-4-carboxymethylenebut-2-en-1,4-olide <=> 2-Chloromaleylacetate. cis-2-Chloro-4-carboxymethylenebut-2-en-1,4-olide + H2O <=> 2-Chloromaleylacetate (R05511, EC 3.1.1.45). Catalysed by carboxymethylenebutenolidase: clcD.
  trans-4-Carboxymethylenebut-2-en-4-olide <=> 2-Maleylacetate. trans-4-Carboxymethylenebut-2-en-4-olide + H2O <=> 2-Maleylacetate (R06838, EC 3.1.1.45). Catalysed by carboxymethylenebutenolidase: clcD.
  Urea-1-carboxylate <=> CO2. Urea-1-carboxylate + H2O <=> 2 CO2 + 2 Ammonia (R00005, EC 3.5.1.54). Catalysed by allophanate hydrolase: atzF (CEDIAZO_01575).
  D-Mannonate <=> 2-Dehydro-3-deoxy-D-gluconate. D-Mannonate <=> 2-Dehydro-3-deoxy-D-gluconate + H2O (R05606, EC 4.2.1.8). Catalysed by mannonate dehydratase: uxuA (CEDIAZO_02872); mannonate dehydratase: CEDIAZO_00377, rspA (CEDIAZO_03000).
  N-Cyclohexylformamide <=> Cyclohexyl isocyanide. N-Cyclohexylformamide <=> Cyclohexyl isocyanide + H2O (R05771, EC 4.2.1.103). Catalysed by cyclohexyl-isocyanide hydratase: inhA (CEDIAZO_00144).
  2,5-Dichloro-carboxymethylenebut-2-en-4-olide <=> 2,5-Dichloro-4-oxohex-2-enedioate. 2,5-Dichloro-carboxymethylenebut-2-en-4-olide + H2O <=> 2,5-Dichloro-4-oxohex-2-enedioate (R06835, EC 3.1.1.45). Catalysed by carboxymethylenebutenolidase: clcD.
  1-Hydroxymethylnaphthalene <=> 1-Naphthaldehyde. 1-Hydroxymethylnaphthalene + NAD+ <=> 1-Naphthaldehyde + NADH + H+ (R06917, EC 1.1.1.1). Catalysed by S-(hydroxymethyl)glutathione dehydrogenase / alcohol dehydrogenase: frmA; acetaldehyde dehydrogenase / alcohol dehydrogenase: adhE; alcohol dehydrogenase: adhB.
  (2-Naphthyl)methanol <=> 2-Naphthaldehyde. (2-Naphthyl)methanol + NAD+ <=> 2-Naphthaldehyde + NADH + H+ (R06927, EC 1.1.1.1). Catalysed by S-(hydroxymethyl)glutathione dehydrogenase / alcohol dehydrogenase: frmA; acetaldehyde dehydrogenase / alcohol dehydrogenase: adhE; alcohol dehydrogenase: adhB.
  2-Phenylacetamide <=> Phenylacetic acid. 2-Phenylacetamide + H2O <=> Phenylacetic acid + Ammonia (R02540, EC 3.5.1.4). Catalysed by amidase: cnbH.
  Benzamide <=> Benzoate. Benzamide + H2O <=> Benzoate + Ammonia (R05590, EC 3.5.1.4). Catalysed by amidase: cnbH.
  Trinitrotoluene <=> 4-Hydroxylamino-2,6-dinitrotoluene. Trinitrotoluene + 2 NADPH + 2 H+ <=> 4-Hydroxylamino-2,6-dinitrotoluene + 2 NADP+ + H2O (R08014, EC 1.-.-.-). Catalysed by nitroreductase / dihydropteridine reductase: nfsB (CEDIAZO_00159).
  Trinitrotoluene <=> 4-Hydroxylamino-2,6-dinitrotoluene. Trinitrotoluene + 2 NADH + 2 H+ <=> 4-Hydroxylamino-2,6-dinitrotoluene + 2 NAD+ + H2O (R08017, EC 1.-.-.-). Catalysed by nitroreductase / dihydropteridine reductase: nfsB.
  Trinitrotoluene <=> 2-Hydroxylamino-4,6-dinitrotoluene. Trinitrotoluene + 2 NADH + 2 H+ <=> 2-Hydroxylamino-4,6-dinitrotoluene + 2 NAD+ + H2O (R08042, EC 1.-.-.-). Catalysed by nitroreductase / dihydropteridine reductase: nfsB.
  5-Fluoromuconolactone <=> 2-Maleylacetate. 5-Fluoromuconolactone + H2O <=> 2-Maleylacetate + Hydrofluoric acid (R08120, EC 3.1.1.45). Catalysed by carboxymethylenebutenolidase: clcD.
  4-Fluoromuconolactone <=> 2-Maleylacetate. 4-Fluoromuconolactone + H2O <=> 2-Maleylacetate + Hydrofluoric acid (R08121, EC 3.1.1.45). Catalysed by carboxymethylenebutenolidase: clcD.
  2,3,5-Trichlorodienelactone <=> 2,3,5-Trichloromaleylacetate. 2,3,5-Trichlorodienelactone + H2O <=> 2,3,5-Trichloromaleylacetate (R09136, EC 3.1.1.45). Catalysed by carboxymethylenebutenolidase: clcD.
  3-Chloro-2-methyldienelactone <=> 3-Chloro-2-methylmaleylacetate. 3-Chloro-2-methyldienelactone + H2O <=> 3-Chloro-2-methylmaleylacetate (R09220, EC 3.1.1.45). Catalysed by carboxymethylenebutenolidase: clcD.
  2-Chloro-5-methyl-cis-dienelactone <=> 2-Chloro-5-methylmaleylacetate. 2-Chloro-5-methyl-cis-dienelactone + H2O <=> 2-Chloro-5-methylmaleylacetate (R09222, EC 3.1.1.45). Catalysed by carboxymethylenebutenolidase: clcD.
  1D-chiro-Inositol <=> 1-Keto-D-chiro-inositol. 1D-chiro-Inositol + NAD+ <=> 1-Keto-D-chiro-inositol + NADH + H+ (R09951, EC 1.1.1.369). Catalysed by myo-inositol 2-dehydrogenase / D-chiro-inositol 1-dehydrogenase: iolG.
  Oxamate <=> Ammonia + Oxalate. Oxamate + H2O <=> Oxalate + Ammonia (R11617, EC 3.5.1.126). Catalysed by oxamate amidohydrolase: hpxW (CEDIAZO_00583).
  Guanidine <=> Carboxyguanidine. ATP + Guanidine + HCO3- <=> ADP + Orthophosphate + Carboxyguanidine (R13626, EC 6.3.4.26). Catalysed by urea/guanidine carboxylase: ddl (CEDIAZO_01576).

Other genes on the map
  fdx (CEDIAZO_01233): 2Fe-2S ferredoxin [K04755]
  CEDIAZO_01947: hypothetical protein [K26933; EC 4.2.99.25]

Modules complete in this genome
  Ectoine biosynthesis, aspartate => ectoine (M00033)
  Pentose phosphate pathway (Pentose phosphate cycle) (M00004)
  Pentose phosphate pathway, oxidative phase, glucose-6P => ribulose-5P (M00006)
  Pentose phosphate pathway, non-oxidative phase, fructose-6P => ribose-5P (M00007)
  Entner-Doudoroff pathway, glucose-6P => glyceraldehyde-3P + pyruvate (M00008)
  Assimilatory sulfate reduction, sulfate => H2S (M00176)
  Ascorbate degradation, ascorbate => D-xylulose-5P (M00550)
  Galacturonate degradation, bacteria, galacturonate => pyruvate + glyceraldehyde-3P (M00631)
  Phosphate acetyltransferase-acetate kinase pathway, acetyl-CoA => acetate (M00579)
  CAM (Crassulacean acid metabolism), dark (M00168)
  Nitrogen fixation, nitrogen => ammonia (M00175)

Related pathways
  Glycolysis / Gluconeogenesis; Citrate cycle (TCA cycle); Pentose phosphate pathway; Fructose and mannose metabolism; Ascorbate and aldarate metabolism; Purine metabolism; Glycine, serine and threonine metabolism; Lysine biosynthesis; Lysine degradation; Tyrosine metabolism; Phenylalanine metabolism; Chlorocyclohexane and chlorobenzene degradation; Benzoate degradation; Fluorobenzoate degradation; Phosphonate and phosphinate metabolism; Inositol phosphate metabolism; Pyruvate metabolism; Toluene degradation; Chloroalkane and chloroalkene degradation; Naphthalene degradation; Aminobenzoate degradation; Glyoxylate and dicarboxylate metabolism; Nitrotoluene degradation; Styrene degradation; Methane metabolism; Carbon fixation by Calvin cycle; Other carbon fixation pathways; Vitamin B6 metabolism; Nicotinate and nicotinamide metabolism; Atrazine degradation; Nitrogen metabolism; Sulfur metabolism
